Lactobacillus delbrueckii subsp. bulgaricus strain Lb1-WT (Tjmoutinho/Lactobacillus): Tyrosine metabolism
Organism: Lactobacillus delbrueckii subsp. bulgaricus
4 reactions and 8 genes.
The model file names no subsystems; reactions are grouped by the subsystem or pathway that their identifiers have in BiGG, VMH, KEGG or MetaCyc, so a group may be only a fragment of its pathway.

reaction | equation | compartment | EC | gene rule | PMID
L-tyrosine carboxy-lyase (tyramine-forming) | H+ + L-Tyrosine -> CO2 + Tyramine | cytosol | 4.1.1.25, 4.1.1.28 | 1585_._17_._peg_._1567 | -
3,4-Dihydroxy-L-phenylalanine carboxy-lyase | H+ + L-Dopa <-> CO2 + Dopamine | cytosol | 4.1.1.25, 4.1.1.28 | 1585_._17_._peg_._1567 | -
4-Hydroxyphenylpyruvate:oxygen oxidoreductase (decarboxylating) | O2 + 2 p-hydroxyphenylpyruvate <-> 2 CO2 + 2 4-Hydroxyphenylacetate | cytosol | 1.2.3.13 | 1585_._17_._peg_._1888 or 1585_._17_._peg_._957 or 1585_._17_._peg_._958 | -
3,4-Dihydroxyphenylethyleneglycol:NAD+ oxidoreductase | NAD + 3,4-Dihydroxyphenylethyleneglycol <-> NADH + H+ + 3,4-Dihydroxymandelaldehyde | cytosol | 1.1.1.1 | 1585_._17_._peg_._1088 or 1585_._17_._peg_._1089 or 1585_._17_._peg_._1090 or 1585_._17_._peg_._1172 | -

Genes: 1585_._17_._peg_._1567, 1585_._17_._peg_._1888, 1585_._17_._peg_._957, 1585_._17_._peg_._958, 1585_._17_._peg_._1088, 1585_._17_._peg_._1089, 1585_._17_._peg_._1090, 1585_._17_._peg_._1172